Transport, Outer Membrane in Escherichia coli (genome 562.28395)
Subsystem of BiGGr 562_28395, a genome-scale metabolic model of Escherichia coli (genome 562.28395). It holds 58 reactions and 27 genes.
The model file names no subsystems; reactions are grouped by the subsystem or pathway that their identifiers have in BiGG, VMH, KEGG or MetaCyc, so a group may be only a fragment of its pathway.

reaction | equation | compartment | EC | gene rule | PMID
Guanine transport via diffusion (extracellular to periplasm) | guanine [extracellular space] <-> guanine [periplasm] | several | - | FMGBINNB_00410 | -
inosine transport via diffusion (extracellular to periplasm) | inosine [extracellular space] <-> inosine [periplasm] | several | - | FMGBINNB_00410 | -
Coprogen transport via ton system (extracellular) | Coprogen [extracellular space] + hydron [periplasm] -> Coprogen [periplasm] + hydron [cytosol] | several | - | FMGBINNB_01098 and (FMGBINNB_01249 and FMGBINNB_03005 and FMGBINNB_03006) | -
maltoseMaltotriose transport via diffusion (extracellular to periplasm) irreversible | maltose [extracellular space] -> maltose [periplasm] | several | - | FMGBINNB_04038 | -
glucose transport via diffusion (extracellular to periplasm) | D-glucopyranose [extracellular space] -> D-glucopyranose [periplasm] | several | - | FMGBINNB_04038 | -
Ferric-dicitrate transport via ton system (extracellular) | Fe(III)dicitrate [extracellular space] + hydron [periplasm] -> Fe(III)dicitrate [periplasm] + hydron [cytosol] | several | - | (FMGBINNB_01249 and FMGBINNB_03005 and FMGBINNB_03006) and FMGBINNB_04298 | -
Fe-enterobactin transport via ton system (extracellular) | Fe-enterobactin [extracellular space] + hydron [periplasm] -> Fe-enterobactin [periplasm] + hydron [cytosol] | several | - | FMGBINNB_00583 and (FMGBINNB_01249 and FMGBINNB_03005 and FMGBINNB_03006) | -
Maltotriose transport via diffusion (extracellular to periplasm) irreversible | Maltotriose [extracellular space] -> Maltotriose [periplasm] | several | - | FMGBINNB_04038 | -
MaltotetraoseMaltotriose transport via diffusion (extracellular to periplasm) irreversible | Maltotetraose [extracellular space] -> Maltotetraose [periplasm] | several | - | FMGBINNB_04038 | -
MaltopentaoseMaltotriose transport via diffusion (extracellular to periplasm) irreversible | Maltopentaose [extracellular space] -> Maltopentaose [periplasm] | several | - | FMGBINNB_04038 | -
deoxyuridine transport via diffusion (extracellular to periplasm) | 2'-deoxyuridine [extracellular space] <-> 2'-deoxyuridine [periplasm] | several | - | FMGBINNB_00410 | -
aerobactin secretion (to extracellular) | aerobactinate(3-) [periplasm] + hydron [periplasm] -> aerobactinate(3-) [extracellular space] + hydron [cytosol] | several | - | - | -
uridine transport via diffusion (extracellular to periplasm) | uridine [extracellular space] <-> uridine [periplasm] | several | - | FMGBINNB_00410 | -
protoheme transport irreversible out via diffusion (periplasm to extracellular) | ferroheme b(2-) [periplasm] -> ferroheme b(2-) [extracellular space] | several | - | - | -
Fatty acid (dodecanoate) transport via facilitated irreversible diffusion (extracellular to periplasm) | dodecanoate [extracellular space] -> dodecanoate [periplasm] | several | - | FMGBINNB_02348 | -
Tetradecanoate transport via facilitated irreversible diffusion (extracellular to periplasm) | tetradecanoate [extracellular space] -> tetradecanoate [periplasm] | several | - | FMGBINNB_02348 | -
Hexadecanoate transport via facilitated irreversible diffusion (extracellular to periplasm) | hexadecanoate [extracellular space] -> hexadecanoate [periplasm] | several | - | FMGBINNB_02348 | -
Octadecanoate transport via facilitated irreversible diffusion (extracellular to periplasm) | octadecanoate [extracellular space] -> octadecanoate [periplasm] | several | - | FMGBINNB_02348 | -
Octadecenoate (n-C18:1) transport via facilitated irreversible diffusion (extracellular to periplasm) | oleate [extracellular space] -> oleate [periplasm] | several | - | FMGBINNB_02348 | -
Ferrichrome transport via ton system (extracellular) | Ferrichrome [extracellular space] + hydron [periplasm] -> Ferrichrome [periplasm] + hydron [cytosol] | several | - | (FMGBINNB_01249 and FMGBINNB_03005 and FMGBINNB_03006) and FMGBINNB_00144 | -
Aerobactin transport via ton system (extracellular) | Aerobactin [extracellular space] + hydron [periplasm] -> Aerobactin [periplasm] + hydron [cytosol] | several | - | - | -
adenosine transport via diffusion (extracellular to periplasm) | adenosine [extracellular space] <-> adenosine [periplasm] | several | - | FMGBINNB_00410 | -
Fe(III)hydroxamine transport via ton system (extracellular) | Fe(III)hydroxamate [extracellular space] + hydron [periplasm] -> Fe(III)hydroxamate [periplasm] + hydron [cytosol] | several | - | (FMGBINNB_01249 and FMGBINNB_03005 and FMGBINNB_03006) and FMGBINNB_00144 | -
1,4-alpha-D-glucan transport via diffusion (extracellular to periplasm) irreversible | 1,4-alpha-D-glucan [extracellular space] -> 1,4-alpha-D-glucan [periplasm] | several | - | FMGBINNB_04038 | -
deoxyadenosine transport via diffusion (extracellular to periplasm) | 2'-deoxyadenosine [extracellular space] <-> 2'-deoxyadenosine [periplasm] | several | - | FMGBINNB_00410 | -
deoxycytidine transport via diffusion (extracellular to periplasm) | 2'-deoxycytidine [extracellular space] <-> 2'-deoxycytidine [periplasm] | several | - | FMGBINNB_00410 | -
N-acetylneuraminate transport via diffusion (extracellular to periplasm) | N-acetyl-beta-neuraminate [extracellular space] <-> N-acetyl-beta-neuraminate [periplasm] | several | - | FMGBINNB_04321 or FMGBINNB_00928 or FMGBINNB_02216 | -
copper transport out via proton antiport | copper(1+) [cytosol] + hydron [extracellular space] -> copper(1+) [extracellular space] + hydron [cytosol] | several | - | FMGBINNB_00569 and FMGBINNB_00571 and FMGBINNB_00570 and FMGBINNB_00572 | -
Tetradecenoate transport via facilitated irreversible diffusion (extracellular to periplasm) | myristoleate [extracellular space] -> myristoleate [periplasm] | several | - | FMGBINNB_02348 | -
Hexadecenoate transport via facilitated irreversible diffusion (extracellular to periplasm) | palmitoleate [extracellular space] -> palmitoleate [periplasm] | several | - | FMGBINNB_02348 | -
Maltohexaose transport via diffusion (extracellular to periplasm) irreversible | Maltohexaose [extracellular space] -> Maltohexaose [periplasm] | several | - | FMGBINNB_04038 | -
Ferric 2,3-dihydroxybenzoylserine transport via ton system (extracellular) | Ferric 2,3-dihydroxybenzoylserine [extracellular space] + hydron [periplasm] -> Ferric 2,3-dihydroxybenzoylserine [periplasm] + hydron [cytosol] | several | - | ((FMGBINNB_01249 and FMGBINNB_03005 and FMGBINNB_03006) and FMGBINNB_00804) or ((FMGBINNB_01249 and FMGBINNB_03005 and FMGBINNB_03006) and FMGBINNB_02155) | -
Ferroxamine transport via ton system (extracellular) | Generic ferrioxamine-Fe-III [extracellular space] + hydron [periplasm] -> Generic ferrioxamine-Fe-III [periplasm] + hydron [cytosol] | several | - | FMGBINNB_00144 and (FMGBINNB_01249 and FMGBINNB_03005 and FMGBINNB_03006) | -
myo-inositol phosphate transport via diffusion (extracellular to periplasm) | myo-inositol hexakisphosphate(12-) [extracellular space] -> myo-inositol hexakisphosphate(12-) [periplasm] | several | - | - | -
Chloramphenicol transport via TolC system | chloramphenicol [periplasm] + hydron [periplasm] -> chloramphenicol [extracellular space] + hydron [cytosol] | several | - | (FMGBINNB_00461 and FMGBINNB_03032 and FMGBINNB_02475) or (FMGBINNB_00461 and FMGBINNB_03032 and FMGBINNB_00460) | -
Fusidic acid transport via TolC system | Fusidic acid [periplasm] + hydron [periplasm] -> Fusidic acid [extracellular space] + hydron [cytosol] | several | - | (FMGBINNB_00461 and FMGBINNB_03032 and FMGBINNB_00460) or (FMGBINNB_00461 and FMGBINNB_03032 and FMGBINNB_02475) | -
Minocycline transport via TolC system | hydron [periplasm] + minocycline zwitterion [periplasm] -> hydron [cytosol] + minocycline zwitterion [extracellular space] | several | - | (FMGBINNB_00461 and FMGBINNB_03032 and FMGBINNB_02475) or (FMGBINNB_00461 and FMGBINNB_03032 and FMGBINNB_00460) | -
Doxorubicin transport via TolC system | doxorubicin [periplasm] + hydron [periplasm] -> doxorubicin [extracellular space] + hydron [cytosol] | several | - | (FMGBINNB_00461 and FMGBINNB_03032 and FMGBINNB_00460) or (FMGBINNB_00461 and FMGBINNB_03032 and FMGBINNB_02475) | -
Tetracycline transport via TolC system | hydron [periplasm] + tetracycline zwitterion [periplasm] -> hydron [cytosol] + tetracycline zwitterion [extracellular space] | several | - | (FMGBINNB_00461 and FMGBINNB_03032 and FMGBINNB_02475) or (FMGBINNB_00461 and FMGBINNB_03032 and FMGBINNB_00460) | -
Methane Transport(extracellular via diffusion) | methane [extracellular space] <-> methane [periplasm] | several | - | - | -
2,3-dihydroxypropane 1-sulfonate transport via diffusion | 3-sulfopropanediol(1-) [extracellular space] <-> 3-sulfopropanediol(1-) [periplasm] | several | - | FMGBINNB_03873 | -
FMN transport, outer membrane | FMN [periplasm] <-> FMN [extracellular space] | several | - | FMGBINNB_00928 or FMGBINNB_00239 or FMGBINNB_02216 or FMGBINNB_01375 | -
Cellobiose transport via diffusion (extracellular to periplasm) | cellobiose [extracellular space] <-> cellobiose [periplasm] | several | - | FMGBINNB_00239 or FMGBINNB_01375 or FMGBINNB_00928 or FMGBINNB_02216 | -
FAD transport, outer membrane | FAD [periplasm] <-> FAD [extracellular space] | several | - | FMGBINNB_00239 or FMGBINNB_02216 or FMGBINNB_01375 or FMGBINNB_00928 | -
2-Deoxy-D-glucose transport via diffusion (extracellular) | 2-deoxy-D-glucopyranose [extracellular space] <-> 2-deoxy-D-glucopyranose [periplasm] | several | - | FMGBINNB_01375 or FMGBINNB_00239 or FMGBINNB_02216 or FMGBINNB_00928 | -
sulphoquinovose transport via diffusion | 6-sulfo-alpha-D-quinovose(1-) [extracellular space] <-> 6-sulfo-alpha-D-quinovose(1-) [periplasm] | several | - | FMGBINNB_03873 | -
Cob(1)alamin transport via ton system (extermal) | cob(I)alamin(1-) [extracellular space] + hydron [periplasm] -> cob(I)alamin(1-) [periplasm] + hydron [cytosol] | several | - | (FMGBINNB_01249 and FMGBINNB_03005 and FMGBINNB_03006) and FMGBINNB_03966 | -
Cobinamide transport via ton system (extermal) | cobinamide [extracellular space] + hydron [periplasm] -> cobinamide [periplasm] + hydron [cytosol] | several | - | (FMGBINNB_01249 and FMGBINNB_03005 and FMGBINNB_03006) and FMGBINNB_03966 | -
1-O-methyl-Beta-D-glucuronate via diffusion (extracellular) | 1-O-methyl-Beta-D-glucuronate [extracellular space] <-> 1-O-methyl-Beta-D-glucuronate [periplasm] | several | - | FMGBINNB_01375 or FMGBINNB_00239 or FMGBINNB_02216 or FMGBINNB_00928 | -
Ai2 transport, outer membrane | (2R,4S)-2-methyltetrahydrofuran-2,3,3,4-tetrol [extracellular space] <-> (2R,4S)-2-methyltetrahydrofuran-2,3,3,4-tetrol [periplasm] | several | - | FMGBINNB_02216 or FMGBINNB_00928 or FMGBINNB_00239 or FMGBINNB_01375 | -
cesium transport via diffusion | caesium(1+) [extracellular space] <-> caesium(1+) [periplasm] | several | - | FMGBINNB_00928 or FMGBINNB_02216 or FMGBINNB_00239 or FMGBINNB_01375 | -
Adenosylcobalimin transport via ton system (extermal) | cobamamide [extracellular space] + hydron [periplasm] -> cobamamide [periplasm] + hydron [cytosol] | several | - | (FMGBINNB_01249 and FMGBINNB_03005 and FMGBINNB_03006) and FMGBINNB_03966 | -
methylphosphonic acid transport via diffusion (extracellular to periplasm) | methylphosphonate(1-) [extracellular space] <-> methylphosphonate(1-) [periplasm] | several | - | FMGBINNB_00928 or FMGBINNB_00239 or FMGBINNB_02216 or FMGBINNB_01375 | -
p-aminobenzoyl glutamate transport via diffusion (extracellular to periplasm) | N-(4-aminobenzoyl)-L-glutamate [extracellular space] <-> N-(4-aminobenzoyl)-L-glutamate [periplasm] | several | - | FMGBINNB_00239 or FMGBINNB_01375 or FMGBINNB_02216 or FMGBINNB_00928 | -
Novobiocin transport via TolC system | hydron [periplasm] + novobiocin [periplasm] -> hydron [cytosol] + novobiocin [extracellular space] | several | - | (FMGBINNB_00461 and FMGBINNB_03032 and FMGBINNB_02475) or (FMGBINNB_00461 and FMGBINNB_03032 and FMGBINNB_00460) | -
Novobiocin transport via diffusion (extracellular to periplasm) | novobiocin [extracellular space] <-> novobiocin [periplasm] | several | - | none (spontaneous) | -
Rifampin transport via TolC system | hydron [periplasm] + rifampicin [periplasm] -> hydron [cytosol] + rifampicin [extracellular space] | several | - | (FMGBINNB_00461 and FMGBINNB_03032 and FMGBINNB_00460) or (FMGBINNB_00461 and FMGBINNB_03032 and FMGBINNB_02475) | -
Rifampin transport via diffusion (extracellular to periplasm) | rifampicin [extracellular space] <-> rifampicin [periplasm] | several | - | none (spontaneous) | -